ecoli_k12-draft (kshitijtandon/fisabio-gapseq-workshop), a genome-scale metabolic model of an organism or community that the file does not name: subsystems with one or two reactions (part 4 of 4)

- 2 H+ + NADH + FMN => NAD + FMNH2 in the cytosol. FMNH2:NAD+ oxidoreductase (EC 1.5.1.39), encoded by NP_415527.4 or NP_418286.1.
Subsystem: dibenzothiophene desulfurization

- H2O + 2-(alpha-D-Mannosyl)-3-phosphoglycerate => Phosphate + H+ + alpha-Mannosylglycerate in the cytosol. alpha-D-mannosyl-3-phosphoglycerate phosphohydrolase (EC 3.1.3.70), encoded by NP_416464.1.
Subsystem: mannosylglycerate biosynthesis I

- H2O + 5-Hydroxyisourate => H+ + 5-Hydroxy-2-oxo-4-ureido-2,5-dihydro-1H-imidazole-5-carboxylate in the cytosol. 5-Hydroxyisourate amidohydrolase (EC 3.5.2.17), encoded by NP_416479.1.
Subsystem: urate conversion to allantoin I

- H2O + 5-Hydroxyisourate => H+ + 5-Hydroxy-2-oxo-4-ureido-2,5-dihydro-1H-imidazole-5-carboxylate in the cytosol. 5-Hydroxyisourate amidohydrolase (EC 3.5.2.17), encoded by NP_416479.1.
Subsystem: urate conversion to allantoin II

- H2O + 5-Hydroxyisourate => H+ + 5-Hydroxy-2-oxo-4-ureido-2,5-dihydro-1H-imidazole-5-carboxylate in the cytosol. 5-Hydroxyisourate amidohydrolase (EC 3.5.2.17), encoded by NP_416479.1.
Subsystem: urate conversion to allantoin III

- L-Glutamate + L-Aspartate4-semialdehyde <=> 2-Oxoglutarate + L-2,4-Diaminobutyrate in the cytosol. L-2,4-diaminobutyrate:2-oxoglutarate 4-aminotransferase (EC 2.6.1.76), encoded by NP_417148.1.
Subsystem: pyoverdine I biosynthesis

- L-Glutamate + L-Aspartate4-semialdehyde <=> 2-Oxoglutarate + L-2,4-Diaminobutyrate in the cytosol. L-2,4-diaminobutyrate:2-oxoglutarate 4-aminotransferase (EC 2.6.1.76), encoded by NP_417148.1.
Subsystem: rhizobactin 1021 biosynthesis

- L-Glutamate + L-Aspartate4-semialdehyde <=> 2-Oxoglutarate + L-2,4-Diaminobutyrate in the cytosol. L-2,4-diaminobutyrate:2-oxoglutarate 4-aminotransferase (EC 2.6.1.76), encoded by NP_417148.1.
Subsystem: ectoine degradation

- L-Glutamate + L-Aspartate4-semialdehyde <=> 2-Oxoglutarate + L-2,4-Diaminobutyrate in the cytosol. L-2,4-diaminobutyrate:2-oxoglutarate 4-aminotransferase (EC 2.6.1.76), encoded by NP_417148.1.
Subsystem: baumannoferrin biosynthesis

- H2O + NAD + Sulfoacetaldehyde <=> 2 H+ + NADH + Sulfoacetate in the cytosol. sulfoacetaldehyde:NAD+ oxidoreductase (EC 1.2.1.73), encoded by NP_415816.1 or NP_415933.1 or NP_416042.2 or NP_417147.1.
Subsystem: sulfoacetaldehyde degradation II

- NAD + S-(Hydroxymethyl)glutathione => H+ + NADH + S-Formylglutathione in the cytosol. S-(hydroxymethyl)glutathione dehydrogenase (EC 1.1.1.284), encoded by NP_414890.1.
- NADP + S-(Hydroxymethyl)glutathione => H+ + NADPH + S-Formylglutathione in the cytosol. S-(hydroxymethyl)glutathione:NADP+ oxidoreductase (EC 1.1.1.284), encoded by NP_414890.1.
Subsystem: protein S-nitrosylation and denitrosylation

- Isopentenyldiphosphate + Farnesylfarnesylgeraniol => PPi + H+ + Solanesyl diphosphate in the cytosol. (E)-octaprenyl-diphosphate:isopentenyl-diphosphate octaprenyltranstransferase (EC 2.5.1.84), encoded by NP_417654.1.
- 7 Isopentenyldiphosphate + Geranyldiphosphate => 7 PPi + 7 H+ + Solanesyl diphosphate in the cytosol. geranyl-diphosphate:isopentenyl-diphosphate transtransferase (adding 7 isopentenyl units) (EC 2.5.1.84), encoded by NP_417654.1.
Subsystem: nonaprenyl diphosphate biosynthesis I

- 2 H+ + Carbamate <=> CO2 + NH3 in the cytosol. carbamate hydro-lyase (EC 3.5.1.110), encoded by NP_414874.1 or NP_415531.2.
- H+ + NADPH + 3-Oxopropanoate => NADP + Hydracrylic acid in the cytosol. 3-hydroxypropionate:NADP+ oxidoreductase (EC 1.1.1.298), encoded by NP_415528.1.
Subsystem: uracil degradation III

- H2O + gamma-Glutamyl-GABA <=> L-Glutamate + GABA in the cytosol. 4-(Glutamylamino)butanoate amidohydrolase (EC 3.5.1.94), encoded by NP_415814.4.
- ATP + L-Glutamate + Putrescine => Phosphate + H+ + ADP + gamma-L-Glutamylputrescine in the cytosol. glutamate putrescine ligase (EC 6.3.1.11), encoded by NP_415813.4.
Subsystem: putrescine degradation II

- Acetyl-CoA + carboxybiotin => Malonyl-CoA + BIOT in the cytosol. Acetyl-CoA carbon-dioxide ligase (EC 2.1.3.15), encoded by NP_414727.1 and NP_416819.1.
- Acetyl-CoA + Carboxybiotin-carboxyl-carrier protein => Malonyl-CoA + Holo-[carboxylase] in the cytosol. Acetyl-CoA:carbon-dioxide ligase (ADP-forming) (EC 2.1.3.15), encoded by NP_414727.1 and NP_416819.1.
Subsystem: candicidin biosynthesis

- Malonyl-CoA + ACP => CoA + Malonyl-acyl-carrierprotein- in the cytosol. Malonyl-CoA:[acyl-carrier-protein] S-malonyltransferase (EC 2.3.1.39), encoded by NP_414579.4 or NP_416216.5 or NP_416319.1 or NP_415610.1.
Subsystem: mupirocin biosynthesis

- Malonyl-CoA + ACP => CoA + Malonyl-acyl-carrierprotein- in the cytosol. Malonyl-CoA:[acyl-carrier-protein] S-malonyltransferase (EC 2.3.1.39), encoded by NP_414579.4 or NP_416216.5 or NP_416319.1 or NP_415610.1.
Subsystem: bryostatin biosynthesis

- Malonyl-CoA + ACP => CoA + Malonyl-acyl-carrierprotein- in the cytosol. Malonyl-CoA:[acyl-carrier-protein] S-malonyltransferase (EC 2.3.1.39), encoded by NP_414579.4 or NP_416216.5 or NP_416319.1 or NP_415610.1.
Subsystem: pederin biosynthesis

- Malonyl-CoA + ACP => CoA + Malonyl-acyl-carrierprotein- in the cytosol. Malonyl-CoA:[acyl-carrier-protein] S-malonyltransferase (EC 2.3.1.39), encoded by NP_414579.4 or NP_416216.5 or NP_416319.1 or NP_415610.1.
Subsystem: PWY-8438

- 2 H+ + 2-Oxoglutarate + L-Glutamine + 2 Reducedferredoxin => 2 L-Glutamate + 2 Oxidizedferredoxin in the cytosol. L-Glutamate:ferredoxin oxidoreductase (transaminating) (EC 1.4.7.1), encoded by NP_417679.2.
Subsystem: L-glutamate biosynthesis V

- H2O + Acyl-CoA => 2 H+ + CoA + Carboxylic acid in the cytosol. Acyl-CoA hydrolase (EC 3.1.2.20), encoded by NP_414986.1.
Subsystem: acyl-CoA hydrolysis

- H+ + NADP + 2 Reducedferredoxin => NADPH + 2 Oxidizedferredoxin in the cytosol. Ferredoxin:NADP+ oxidoreductase (EC 1.18.1.2, 1.6.7.1), encoded by NP_418359.1.
Subsystem: photosynthesis light reactions

- H+ + CO2 + Acetyl-CoA + 2 Reducedferredoxin <=> Pyruvate + CoA + 2 Oxidizedferredoxin in the cytosol. pyruvate ferredoxin oxidoreductase (EC 1.2.7.1), no gene assigned.
Subsystem: PYR-ACCOA-FROX

- H2O + ACP => H+ + Phosphopantetheine + apo-ACP in the cytosol. [Acyl-carrier-protein] 4'-pantetheine-phosphohydrolase (EC 3.1.4.14), encoded by NP_414938.1.
- CoA + apo-ACP <=> H+ + Adenosine 3-5-bisphosphate + ACP in the cytosol. CoA:apo-[acyl-carrier-protein] pantetheinephosphotransferase (EC 2.7.8.7), encoded by NP_417058.1.
Subsystem: acyl carrier protein metabolism

- CoA + apo-ACP <=> H+ + Adenosine 3-5-bisphosphate + ACP in the cytosol. CoA:apo-[acyl-carrier-protein] pantetheinephosphotransferase (EC 2.7.8.7), encoded by NP_417058.1.
Subsystem: acyl carrier protein activation

- CoA + apo-ACP <=> H+ + Adenosine 3-5-bisphosphate + ACP in the cytosol. CoA:apo-[acyl-carrier-protein] pantetheinephosphotransferase (EC 2.7.8.7), encoded by NP_417058.1.
Subsystem: petrobactin biosynthesis

- UDP + N-Acetyl-D-glucosaminyllipopolysaccharide => UDP-N-acetylglucosamine + LPS in the cytosol. UDP-N-acetyl-D-glucosamine:lipopolysaccharide N-acetylglucosaminyltransferase (EC 2.4.1.56), no gene assigned.
- UDP + 3-alpha-D-Galactosyl-[lipopolysaccharide glucose] => UDP-galactose + LPS in the cytosol. UDPgalactose:lipopolysaccharide 3-alpha-D-galactosyltransferase (EC 2.4.1.44), encoded by NP_418084.1.
Subsystem: lipid A-core biosynthesis (Salmonella)

- H+ + NAD + 2 Reduced rubredoxin <=> NADH + 2 Oxidized rubredoxin in the cytosol. Rubredoxin:NAD+ oxidoreductase (EC 1.18.1.1, 1.6.7.2), encoded by NP_417037.1 or NP_417191.1.
- H+ + NAD + 2 Reducedferredoxin => NADH + 2 Oxidizedferredoxin in the cytosol. Ferredoxin:NAD oxidoreductase (EC 1.18.1.3), encoded by NP_417037.1.
Subsystem: FD-NADH-OXIDO

- H+ + NADH + Q => NAD + QH2 in the cytosol. NADH:ubiquinone oxidoreductase (EC 1.6.5.9), encoded by NP_415627.1 and NP_416779.2 and (NP_416780.1 or NP_416781.1 or NP_416784.1 or NP_416791.3 or NP_416982.1 or NP_417201.1) and NP_416783.1 and NP_416785.1 and NP_416786.4 and NP_416787.1 and NP_416788.1 and NP_416789.2 and (NP_416790.1 or NP_416977.1 or NP_417203.1).
Subsystem: NADH to cytochrome bo oxidase electron transfer II

- H+ + NADH + Q => NAD + QH2 in the cytosol. NADH:ubiquinone oxidoreductase (EC 1.6.5.9), encoded by NP_415627.1 and NP_416779.2 and (NP_416780.1 or NP_416781.1 or NP_416784.1 or NP_416791.3 or NP_416982.1 or NP_417201.1) and NP_416783.1 and NP_416785.1 and NP_416786.4 and NP_416787.1 and NP_416788.1 and NP_416789.2 and (NP_416790.1 or NP_416977.1 or NP_417203.1).
- Nitrate + Ubiquinol-8 => H2O + Nitrite + Ubiquinone-8 in the cytosol. NarA (EC 1.7.5.1), encoded by (NP_415742.1 or NP_415985.1) and (NP_415743.1 or NP_415984.1) and (NP_415745.1 or NP_415982.1) and (NP_416710.1 or NP_418503.1).
Subsystem: nitrate reduction VIIIb (dissimilatory)

- Base Q + tRNA guanine <=> H+ + Guanine + tRNA queuine in the cytosol. tRNA-guanine:queuine tRNA-ribosyltransferase (EC 2.4.2.29), encoded by NP_414940.1.
Subsystem: queuosine biosynthesis

- Base Q + tRNA guanine <=> H+ + Guanine + tRNA queuine in the cytosol. tRNA-guanine:queuine tRNA-ribosyltransferase (EC 2.4.2.29), encoded by NP_414940.1.
Subsystem: queuosine biosynthesis III (queuosine salvage)

- LPS + UDP-N-acetyl-beta-D-mannosaminouronate => UDP + N-Acetyl-beta-D-mannosaminouronosyl-1,4-lipopolysaccharide in the cytosol. UDP-N-acetyl-beta-D-mannosaminouronate:lipopolysaccharide N-acetyl-beta-D-mannosaminouronoyltransferase (EC 2.4.1.180), encoded by NP_418242.1.
- UDP-N-acetylglucosamine + Undecaprenylphosphate <=> UMP + Undecaprenyl diphospho N-acetyl-glucosamine in the cytosol. UDP-N-acetyl-D-glucosamine:undecaprenyl-phosphate N-acetyl-D-glucosamine phosphotransferase (EC 2.7.8.33), encoded by NP_418231.1.
Subsystem: enterobacterial common antigen biosynthesis

- Octanoyl-ACP + Apoprotein => H+ + ACP + Protein N6-(octanoyl)lysine in the cytosol. octanoyl-[acp]:protein N6-octanoyltransferase (EC 2.3.1.181), encoded by NP_415163.2.
Subsystem: lipoate biosynthesis and incorporation I

- Octanoyl-ACP + Apoprotein => H+ + ACP + Protein N6-(octanoyl)lysine in the cytosol. octanoyl-[acp]:protein N6-octanoyltransferase (EC 2.3.1.181), encoded by NP_415163.2.
Subsystem: lipoate biosynthesis and incorporation III (Bacillus)

- UDP-N-acetylglucosamine + Undecaprenylphosphate <=> UMP + Undecaprenyl diphospho N-acetyl-glucosamine in the cytosol. UDP-N-acetyl-D-glucosamine:undecaprenyl-phosphate N-acetyl-D-glucosamine phosphotransferase (EC 2.7.8.33), encoded by NP_418231.1.
Subsystem: H. pylori 26695 O-antigen biosynthesis

- UDP-N-acetylglucosamine + Undecaprenylphosphate <=> UMP + Undecaprenyl diphospho N-acetyl-glucosamine in the cytosol. UDP-N-acetyl-D-glucosamine:undecaprenyl-phosphate N-acetyl-D-glucosamine phosphotransferase (EC 2.7.8.33), encoded by NP_418231.1.
Subsystem: Escherichia coli serotype O:86 O antigen biosynthesis

- UDP-N-acetylglucosamine + Undecaprenylphosphate <=> UMP + Undecaprenyl diphospho N-acetyl-glucosamine in the cytosol. UDP-N-acetyl-D-glucosamine:undecaprenyl-phosphate N-acetyl-D-glucosamine phosphotransferase (EC 2.7.8.33), encoded by NP_418231.1.
Subsystem: Escherichia coli serotype O:104 O antigen biosynthesis

- UDP-N-acetylglucosamine + Undecaprenylphosphate <=> UMP + Undecaprenyl diphospho N-acetyl-glucosamine in the cytosol. UDP-N-acetyl-D-glucosamine:undecaprenyl-phosphate N-acetyl-D-glucosamine phosphotransferase (EC 2.7.8.33), encoded by NP_418231.1.
Subsystem: Escherichia coli serotype O:9a O antigen biosynthesis

- UDP-N-acetylglucosamine + Undecaprenylphosphate <=> UMP + Undecaprenyl diphospho N-acetyl-glucosamine in the cytosol. UDP-N-acetyl-D-glucosamine:undecaprenyl-phosphate N-acetyl-D-glucosamine phosphotransferase (EC 2.7.8.33), encoded by NP_418231.1.
Subsystem: Escherichia coli serotype O:77/Salmonella enterica serotype O:6,14 O antigen biosynthesis

- UDP-N-acetylglucosamine + Undecaprenylphosphate <=> UMP + Undecaprenyl diphospho N-acetyl-glucosamine in the cytosol. UDP-N-acetyl-D-glucosamine:undecaprenyl-phosphate N-acetyl-D-glucosamine phosphotransferase (EC 2.7.8.33), encoded by NP_418231.1.
Subsystem: Salmonella enterica serotype O:18 O antigen biosynthesis

- UDP-N-acetylglucosamine + Undecaprenylphosphate <=> UMP + Undecaprenyl diphospho N-acetyl-glucosamine in the cytosol. UDP-N-acetyl-D-glucosamine:undecaprenyl-phosphate N-acetyl-D-glucosamine phosphotransferase (EC 2.7.8.33), encoded by NP_418231.1.
Subsystem: Salmonella enterica serotype O:6,7 O antigen biosynthesis

- UDP-N-acetylglucosamine + Undecaprenylphosphate <=> UMP + Undecaprenyl diphospho N-acetyl-glucosamine in the cytosol. UDP-N-acetyl-D-glucosamine:undecaprenyl-phosphate N-acetyl-D-glucosamine phosphotransferase (EC 2.7.8.33), encoded by NP_418231.1.
Subsystem: Escherichia coli serotype O:15 O antigen biosynthesis

- UDP-N-acetylglucosamine + Undecaprenylphosphate <=> UMP + Undecaprenyl diphospho N-acetyl-glucosamine in the cytosol. UDP-N-acetyl-D-glucosamine:undecaprenyl-phosphate N-acetyl-D-glucosamine phosphotransferase (EC 2.7.8.33), encoded by NP_418231.1.
Subsystem: Escherichia coli serotype O:7 O antigen biosynthesis

- UDP-N-acetylglucosamine + Undecaprenylphosphate <=> UMP + Undecaprenyl diphospho N-acetyl-glucosamine in the cytosol. UDP-N-acetyl-D-glucosamine:undecaprenyl-phosphate N-acetyl-D-glucosamine phosphotransferase (EC 2.7.8.33), encoded by NP_418231.1.
Subsystem: Escherichia coli serotype O:8 O antigen biosynthesis

- UDP-N-acetylglucosamine + Undecaprenylphosphate <=> UMP + Undecaprenyl diphospho N-acetyl-glucosamine in the cytosol. UDP-N-acetyl-D-glucosamine:undecaprenyl-phosphate N-acetyl-D-glucosamine phosphotransferase (EC 2.7.8.33), encoded by NP_418231.1.
Subsystem: Escherichia coli serotype O:55/Salmonella enterica serotype O:50 O antigen biosynthesis

- UDP-N-acetylglucosamine + Undecaprenylphosphate <=> UMP + Undecaprenyl diphospho N-acetyl-glucosamine in the cytosol. UDP-N-acetyl-D-glucosamine:undecaprenyl-phosphate N-acetyl-D-glucosamine phosphotransferase (EC 2.7.8.33), encoded by NP_418231.1.
Subsystem: Escherichia coli serotype O:56 O antigen biosynthesis

- UDP-N-acetylglucosamine + Undecaprenylphosphate <=> UMP + Undecaprenyl diphospho N-acetyl-glucosamine in the cytosol. UDP-N-acetyl-D-glucosamine:undecaprenyl-phosphate N-acetyl-D-glucosamine phosphotransferase (EC 2.7.8.33), encoded by NP_418231.1.
Subsystem: Escherichia coli serotype O:107 O antigen biosynthesis

- UDP-N-acetylglucosamine + Undecaprenylphosphate <=> UMP + Undecaprenyl diphospho N-acetyl-glucosamine in the cytosol. UDP-N-acetyl-D-glucosamine:undecaprenyl-phosphate N-acetyl-D-glucosamine phosphotransferase (EC 2.7.8.33), encoded by NP_418231.1.
Subsystem: Escherichia coli serotype O:117 O antigen biosynthesis

- UDP-N-acetylglucosamine + Undecaprenylphosphate <=> UMP + Undecaprenyl diphospho N-acetyl-glucosamine in the cytosol. UDP-N-acetyl-D-glucosamine:undecaprenyl-phosphate N-acetyl-D-glucosamine phosphotransferase (EC 2.7.8.33), encoded by NP_418231.1.
Subsystem: Escherichia coli serotype O:111/Salmonella enterica serotype O:35 O antigen biosynthesis

- UDP-N-acetylglucosamine + Undecaprenylphosphate <=> UMP + Undecaprenyl diphospho N-acetyl-glucosamine in the cytosol. UDP-N-acetyl-D-glucosamine:undecaprenyl-phosphate N-acetyl-D-glucosamine phosphotransferase (EC 2.7.8.33), encoded by NP_418231.1.
Subsystem: Escherichia coli serotype O:128 O antigen biosynthesis

- UDP-N-acetylglucosamine + Undecaprenylphosphate <=> UMP + Undecaprenyl diphospho N-acetyl-glucosamine in the cytosol. UDP-N-acetyl-D-glucosamine:undecaprenyl-phosphate N-acetyl-D-glucosamine phosphotransferase (EC 2.7.8.33), encoded by NP_418231.1.
Subsystem: Escherichia coli serotype O:157/Salmonella enterica serotype O:30 O antigen biosynthesis

- UDP-N-acetylglucosamine + Undecaprenylphosphate <=> UMP + Undecaprenyl diphospho N-acetyl-glucosamine in the cytosol. UDP-N-acetyl-D-glucosamine:undecaprenyl-phosphate N-acetyl-D-glucosamine phosphotransferase (EC 2.7.8.33), encoded by NP_418231.1.
Subsystem: Escherichia coli serotype O:152 O antigen biosynthesis

- UDP-N-acetylglucosamine + Undecaprenylphosphate <=> UMP + Undecaprenyl diphospho N-acetyl-glucosamine in the cytosol. UDP-N-acetyl-D-glucosamine:undecaprenyl-phosphate N-acetyl-D-glucosamine phosphotransferase (EC 2.7.8.33), encoded by NP_418231.1.
Subsystem: Salmonella enterica serotype O:13 O antigen biosynthesis

- UDP-N-acetylglucosamine + Undecaprenylphosphate <=> UMP + Undecaprenyl diphospho N-acetyl-glucosamine in the cytosol. UDP-N-acetyl-D-glucosamine:undecaprenyl-phosphate N-acetyl-D-glucosamine phosphotransferase (EC 2.7.8.33), encoded by NP_418231.1.
Subsystem: Escherichia coli serotype O:127 O antigen biosynthesis

- UDP-N-acetylglucosamine + Undecaprenylphosphate <=> UMP + Undecaprenyl diphospho N-acetyl-glucosamine in the cytosol. UDP-N-acetyl-D-glucosamine:undecaprenyl-phosphate N-acetyl-D-glucosamine phosphotransferase (EC 2.7.8.33), encoded by NP_418231.1.
Subsystem: Shigella boydii serotype 6 O antigen biosynthesis

- UDP-N-acetylglucosamine + Undecaprenylphosphate <=> UMP + Undecaprenyl diphospho N-acetyl-glucosamine in the cytosol. UDP-N-acetyl-D-glucosamine:undecaprenyl-phosphate N-acetyl-D-glucosamine phosphotransferase (EC 2.7.8.33), encoded by NP_418231.1.
Subsystem: Escherichia coli serotype O:169 O antigen biosynthesis

- UDP-N-acetylglucosamine + Undecaprenylphosphate <=> UMP + Undecaprenyl diphospho N-acetyl-glucosamine in the cytosol. UDP-N-acetyl-D-glucosamine:undecaprenyl-phosphate N-acetyl-D-glucosamine phosphotransferase (EC 2.7.8.33), encoded by NP_418231.1.
Subsystem: Escherichia coli serotype O:183/Shigella boydii serotype O:10 O antigen biosynthesis

- UDP-N-acetylglucosamine + Undecaprenylphosphate <=> UMP + Undecaprenyl diphospho N-acetyl-glucosamine in the cytosol. UDP-N-acetyl-D-glucosamine:undecaprenyl-phosphate N-acetyl-D-glucosamine phosphotransferase (EC 2.7.8.33), encoded by NP_418231.1.
Subsystem: Escherichia coli serotype O:21/Salmonella enterica serotype O:38 O antigen biosynthesis

- UDP-N-acetylglucosamine + Undecaprenylphosphate <=> UMP + Undecaprenyl diphospho N-acetyl-glucosamine in the cytosol. UDP-N-acetyl-D-glucosamine:undecaprenyl-phosphate N-acetyl-D-glucosamine phosphotransferase (EC 2.7.8.33), encoded by NP_418231.1.
Subsystem: Salmonella enterica serotype O:39 O antigen biosynthesis

- UDP-N-acetylglucosamine + Undecaprenylphosphate <=> UMP + Undecaprenyl diphospho N-acetyl-glucosamine in the cytosol. UDP-N-acetyl-D-glucosamine:undecaprenyl-phosphate N-acetyl-D-glucosamine phosphotransferase (EC 2.7.8.33), encoded by NP_418231.1.
Subsystem: Escherichia coli serotype O:71/Salmonella enterica serotype O:28ac O antigen biosynthesis

- UDP-N-acetylglucosamine + Undecaprenylphosphate <=> UMP + Undecaprenyl diphospho N-acetyl-glucosamine in the cytosol. UDP-N-acetyl-D-glucosamine:undecaprenyl-phosphate N-acetyl-D-glucosamine phosphotransferase (EC 2.7.8.33), encoded by NP_418231.1.
Subsystem: Escherichia coli serotype O:51/Salmonella enterica serotype O:57 O antigen biosynthesis

- UDP-N-acetylglucosamine + Undecaprenylphosphate <=> UMP + Undecaprenyl diphospho N-acetyl-glucosamine in the cytosol. UDP-N-acetyl-D-glucosamine:undecaprenyl-phosphate N-acetyl-D-glucosamine phosphotransferase (EC 2.7.8.33), encoded by NP_418231.1.
Subsystem: Escherichia coli serotype O:177 O antigen biosynthesis

- UDP-N-acetylglucosamine + Undecaprenylphosphate <=> UMP + Undecaprenyl diphospho N-acetyl-glucosamine in the cytosol. UDP-N-acetyl-D-glucosamine:undecaprenyl-phosphate N-acetyl-D-glucosamine phosphotransferase (EC 2.7.8.33), encoded by NP_418231.1.
Subsystem: Escherichia coli serotype O:9 O antigen biosynthesis

- UDP-N-acetylglucosamine + Undecaprenylphosphate <=> UMP + Undecaprenyl diphospho N-acetyl-glucosamine in the cytosol. UDP-N-acetyl-D-glucosamine:undecaprenyl-phosphate N-acetyl-D-glucosamine phosphotransferase (EC 2.7.8.33), encoded by NP_418231.1.
Subsystem: Escherichia coli serotype O:2 O antigen biosynthesis

- UDP-N-acetylglucosamine + Undecaprenylphosphate <=> UMP + Undecaprenyl diphospho N-acetyl-glucosamine in the cytosol. UDP-N-acetyl-D-glucosamine:undecaprenyl-phosphate N-acetyl-D-glucosamine phosphotransferase (EC 2.7.8.33), encoded by NP_418231.1.
Subsystem: Escherichia coli serotype O:50 O antigen biosynthesis

- UDP-N-acetylglucosamine + Undecaprenylphosphate <=> UMP + Undecaprenyl diphospho N-acetyl-glucosamine in the cytosol. UDP-N-acetyl-D-glucosamine:undecaprenyl-phosphate N-acetyl-D-glucosamine phosphotransferase (EC 2.7.8.33), encoded by NP_418231.1.
Subsystem: Escherichia coli serotype O:149/Shigella boydii serotype O1 O antigen biosynthesis

- UDP-N-acetylglucosamine + Undecaprenylphosphate <=> UMP + Undecaprenyl diphospho N-acetyl-glucosamine in the cytosol. UDP-N-acetyl-D-glucosamine:undecaprenyl-phosphate N-acetyl-D-glucosamine phosphotransferase (EC 2.7.8.33), encoded by NP_418231.1.
Subsystem: Escherichia coli serotype O:52 O antigen biosynthesis

- UDP-N-acetylglucosamine + Undecaprenylphosphate <=> UMP + Undecaprenyl diphospho N-acetyl-glucosamine in the cytosol. UDP-N-acetyl-D-glucosamine:undecaprenyl-phosphate N-acetyl-D-glucosamine phosphotransferase (EC 2.7.8.33), encoded by NP_418231.1.
Subsystem: Escherichia coli serotype O:49 O antigen biosynthesis

- 1-4-Dihydroxy-2-naphthoate + Farnesylfarnesylgeraniol => PPi + CO2 + 2-Demethylmenaquinol 8 in the cytosol. 1,4-dihydroxy-2-naphthoate octaprenyltransferase (EC 2.5.1.74), encoded by NP_418365.1.
- 1-4-Dihydroxy-2-naphthoate + all-trans-Hexaprenyl diphosphate => PPi + CO2 + 2-[(2E,6E,10E,14E,18E)-3,7,11,15,19,23-hexamethyltetracosa-2,6,10,14,18,22-hexaen-1-yl]naphthalene-1,4-diol in the cytosol. 1-4-dihydroxy-2-naphthoate-hexaprenyltransferase (EC 2.5.1.74), encoded by NP_418365.1.
Subsystem: demethylmenaquinol-9 biosynthesis

- 1-4-Dihydroxy-2-naphthoate + Farnesylfarnesylgeraniol => PPi + CO2 + 2-Demethylmenaquinol 8 in the cytosol. 1,4-dihydroxy-2-naphthoate octaprenyltransferase (EC 2.5.1.74), encoded by NP_418365.1.
- 1-4-Dihydroxy-2-naphthoate + all-trans-Hexaprenyl diphosphate => PPi + CO2 + 2-[(2E,6E,10E,14E,18E)-3,7,11,15,19,23-hexamethyltetracosa-2,6,10,14,18,22-hexaen-1-yl]naphthalene-1,4-diol in the cytosol. 1-4-dihydroxy-2-naphthoate-hexaprenyltransferase (EC 2.5.1.74), encoded by NP_418365.1.
Subsystem: demethylmenaquinol-8 biosynthesis I

- 1-4-Dihydroxy-2-naphthoate + Farnesylfarnesylgeraniol => PPi + CO2 + 2-Demethylmenaquinol 8 in the cytosol. 1,4-dihydroxy-2-naphthoate octaprenyltransferase (EC 2.5.1.74), encoded by NP_418365.1.
- 1-4-Dihydroxy-2-naphthoate + all-trans-Hexaprenyl diphosphate => PPi + CO2 + 2-[(2E,6E,10E,14E,18E)-3,7,11,15,19,23-hexamethyltetracosa-2,6,10,14,18,22-hexaen-1-yl]naphthalene-1,4-diol in the cytosol. 1-4-dihydroxy-2-naphthoate-hexaprenyltransferase (EC 2.5.1.74), encoded by NP_418365.1.
Subsystem: demethylmenaquinol-6 biosynthesis I

- 1-4-Dihydroxy-2-naphthoate + Farnesylfarnesylgeraniol => PPi + CO2 + 2-Demethylmenaquinol 8 in the cytosol. 1,4-dihydroxy-2-naphthoate octaprenyltransferase (EC 2.5.1.74), encoded by NP_418365.1.
- 1-4-Dihydroxy-2-naphthoate + all-trans-Hexaprenyl diphosphate => PPi + CO2 + 2-[(2E,6E,10E,14E,18E)-3,7,11,15,19,23-hexamethyltetracosa-2,6,10,14,18,22-hexaen-1-yl]naphthalene-1,4-diol in the cytosol. 1-4-dihydroxy-2-naphthoate-hexaprenyltransferase (EC 2.5.1.74), encoded by NP_418365.1.
Subsystem: demethylmenaquinol-4 biosynthesis

- ATP + Glycerate => H+ + ADP + 2-Phospho-D-glycerate in the cytosol. ATP:(R)-glycerate 2-phosphotransferase (EC 2.7.1.165), encoded by NP_415047.1 or NP_417593.4.
Subsystem: 2-O-alpha-mannosyl-D-glycerate degradation

- Glycolate + Ubiquinone-8 => Glyoxalate + Ubiquinol-8 in the cytosol. Glycolate oxidase (EC 1.1.99.14), encoded by NP_417453.1 and YP_026190.1 and YP_026191.1.
- H+ + FAD + Glycolate => Glyoxalate + FADH2 in the cytosol. Glycolate:(FAD) 2-oxidoreductase (EC 1.1.99.14), encoded by NP_417453.1 and YP_026190.1 and YP_026191.1.
Subsystem: glycolate and glyoxylate degradation III

- 5 Isopentenyldiphosphate + Farnesyldiphosphate => 5 PPi + 5 H+ + Farnesylfarnesylgeraniol in the cytosol. (2E,6E)-farnesyl-diphosphate:isopentenyl-diphosphate farnesyltranstransferase (adding 5 isopentenyl units) (EC 2.5.1.90), encoded by NP_417654.1.
Subsystem: octaprenyl diphosphate biosynthesis

- H2O + Pyruvate + Ubiquinone-8 => CO2 + Acetate + Ubiquinol-8 in the cytosol. pyruvic (cytochrome b1) dehydrogenase (EC 1.2.5.1, 1.2.2.2), encoded by NP_415392.1 or NP_418127.1 or YP_025294.2.
Subsystem: pyruvate to cytochrome bo oxidase electron transfer

- ATP + Dephospho-CoA <=> Adenine + 2'-(5''-triphosphoribosyl)-3'-dephospho-CoA in the cytosol. ATP:3'-dephospho-CoA 5-triphosphoribosyltransferase (EC 2.4.2.52, 2.7.8.25), encoded by NP_415146.1.
Subsystem: malonate decarboxylase activation

- NAD + CoA + ACTN => H+ + NADH + Acetyl-CoA + Acetaldehyde in the cytosol. acetyl-CoA:acetoin O-acetyltransferase (EC 2.3.1.190), encoded by NP_414656.1 or NP_414658.1.
Subsystem: acetoin degradation

- 7 Isopentenyldiphosphate + Farnesyldiphosphate => 7 PPi + 7 H+ + all trans Decaprenyl diphosphate in the cytosol. (2E,6E)-farnesyl-diphosphate:isopentenyl-diphosphate farnesyltranstransferase (adding 7 isopentenyl units) (EC 2.5.1.91), encoded by NP_417654.1.
Subsystem: all-trans-decaprenyl diphosphate biosynthesis

- H+ + L-Malate => CO2 + L-Lactate in the cytosol. malolactic enzyme (EC 4.1.1.101), encoded by NP_415996.2.
Subsystem: L-malate degradation I

- Nitrate + Ubiquinol-8 => H2O + Nitrite + Ubiquinone-8 in the cytosol. NarA (EC 1.7.5.1), encoded by (NP_415742.1 or NP_415985.1) and (NP_415743.1 or NP_415984.1) and (NP_415745.1 or NP_415982.1) and (NP_416710.1 or NP_418503.1).
Subsystem: nitrate reduction III (dissimilatory)

- Nitrate + Ubiquinol-8 => H2O + Nitrite + Ubiquinone-8 in the cytosol. NarA (EC 1.7.5.1), encoded by (NP_415742.1 or NP_415985.1) and (NP_415743.1 or NP_415984.1) and (NP_415745.1 or NP_415982.1) and (NP_416710.1 or NP_418503.1).
Subsystem: nitrate reduction VIII (dissimilatory)

- H+ + O2 + NADH + phenazine-1-carboxylic acid <=> H2O + CO2 + NAD + 1-hydroxyphenazine in the cytosol. 1-hydroxyphenazine synthase (EC 4.1.3.34), encoded by (NP_415148.1 and NP_415149.4) or NP_414581.1 or NP_416210.4.
Subsystem: 4-toluenecarboxylate degradation

- H+ + O2 + NADH + phenazine-1-carboxylic acid <=> H2O + CO2 + NAD + 1-hydroxyphenazine in the cytosol. 1-hydroxyphenazine synthase (EC 4.1.3.34), encoded by (NP_415148.1 and NP_415149.4) or NP_414581.1 or NP_416210.4.
Subsystem: L-carnitine degradation I

- L-Methionine + 2-Oxo acid <=> H+ + 4-methylthio 2-oxobutyrate + L-Amino acid in the cytosol. L-methionine:2-oxo-acid aminotransferase (EC 2.6.1.88), encoded by NP_415133.1.
Subsystem: dimethylsulfoniopropanoate biosynthesis III (algae and phytoplankton)

- UDP-glucose => UDP + Cellulose in the cytosol. UDP-glucose:1,4-beta-D-glucan 4-beta-D-glucosyltransferase (EC 2.4.1.12), encoded by NP_417990.4.
Subsystem: cellulose biosynthesis

- H+ + NADPH + 3-Oxopropanoate => NADP + Hydracrylic acid in the cytosol. 3-hydroxypropionate:NADP+ oxidoreductase (EC 1.1.1.298), encoded by NP_415528.1.
Subsystem: PWY-8120

- 3 H2O + Methylesterified-homogalacturonan-c0 => 3 H+ + 3 Methanol + 1-4-alpha-D-galacturonosyl in the cytosol. RXN-2102 (EC 3.1.1.11), encoded by NP_415293.1.
Subsystem: pectin degradation I

- Acetyl-CoA + Succinate <=> Acetate + Succinyl-CoA in the cytosol. RXN-8807 (EC 2.8.3.18), encoded by NP_417395.1.
Subsystem: acetate formation from acetyl-CoA (succinate)

- H+ + NADH + DMSO => H2O + NAD + Methyl sulfide in the cytosol. RXN-9739 (EC 1.6.98.-), encoded by (NP_415414.4 or NP_415517.1 or NP_416104.1 or NP_416105.4 or NP_416386.4 or NP_418007.3) and (NP_415415.1 or NP_416106.1).
Subsystem: dimethyl sulfoxide degradation

- L-Cysteine + a [ThiI sulfur-carrier protein]-L-cysteine => L-Alanine + a ThiI persulfide in the cytosol. RXN-9787 (EC 2.8.1.7), encoded by NP_416195.1 or NP_417290.1 or YP_026169.1.
- 2 Reducedferredoxin + a ThiI persulfide + Adenylated-ThiS-Proteins => AMP + 2 Oxidizedferredoxin + a [ThiI sulfur-carrier protein]-L-cysteine + C-terminal Gly-NH-CH(2)-C(O)SH residue in the cytosol. RXN-9788 (EC 2.8.1.7), encoded by NP_416195.1 or NP_417290.1 or YP_026169.1.
Subsystem: L-alanine biosynthesis III

- L-Cysteine + a [ThiI sulfur-carrier protein]-L-cysteine => L-Alanine + a ThiI persulfide in the cytosol. RXN-9787 (EC 2.8.1.7), encoded by NP_416195.1 or NP_417290.1 or YP_026169.1.
- 2 Reducedferredoxin + a ThiI persulfide + Adenylated-ThiS-Proteins => AMP + 2 Oxidizedferredoxin + a [ThiI sulfur-carrier protein]-L-cysteine + C-terminal Gly-NH-CH(2)-C(O)SH residue in the cytosol. RXN-9788 (EC 2.8.1.7), encoded by NP_416195.1 or NP_417290.1 or YP_026169.1.
Subsystem: molybdopterin biosynthesis

- L-Cysteine + a [ThiI sulfur-carrier protein]-L-cysteine => L-Alanine + a ThiI persulfide in the cytosol. RXN-9787 (EC 2.8.1.7), encoded by NP_416195.1 or NP_417290.1 or YP_026169.1.
- 2 Reducedferredoxin + a ThiI persulfide + Adenylated-ThiS-Proteins => AMP + 2 Oxidizedferredoxin + a [ThiI sulfur-carrier protein]-L-cysteine + C-terminal Gly-NH-CH(2)-C(O)SH residue in the cytosol. RXN-9788 (EC 2.8.1.7), encoded by NP_416195.1 or NP_417290.1 or YP_026169.1.
Subsystem: [2Fe-2S] iron-sulfur cluster biosynthesis

- L-Cysteine + a [ThiI sulfur-carrier protein]-L-cysteine => L-Alanine + a ThiI persulfide in the cytosol. RXN-9787 (EC 2.8.1.7), encoded by NP_416195.1 or NP_417290.1 or YP_026169.1.
- 2 Reducedferredoxin + a ThiI persulfide + Adenylated-ThiS-Proteins => AMP + 2 Oxidizedferredoxin + a [ThiI sulfur-carrier protein]-L-cysteine + C-terminal Gly-NH-CH(2)-C(O)SH residue in the cytosol. RXN-9788 (EC 2.8.1.7), encoded by NP_416195.1 or NP_417290.1 or YP_026169.1.
Subsystem: bis(guanylyl molybdopterin) cofactor sulfurylation

- L-Cysteine + a [ThiI sulfur-carrier protein]-L-cysteine => L-Alanine + a ThiI persulfide in the cytosol. RXN-9787 (EC 2.8.1.7), encoded by NP_416195.1 or NP_417290.1 or YP_026169.1.
- 2 Reducedferredoxin + a ThiI persulfide + Adenylated-ThiS-Proteins => AMP + 2 Oxidizedferredoxin + a [ThiI sulfur-carrier protein]-L-cysteine + C-terminal Gly-NH-CH(2)-C(O)SH residue in the cytosol. RXN-9788 (EC 2.8.1.7), encoded by NP_416195.1 or NP_417290.1 or YP_026169.1.
Subsystem: cytidylyl molybdenum cofactor sulfurylation

- H2O + D-glucose-6-phosphate => Phosphate + L-Inositol in the cytosol. myo-Inositol Synthesis (EC 3.1.3.25), encoded by NP_417028.1.
Subsystem: mycothiol biosynthesis

- H2O + D-glucose-6-phosphate => Phosphate + L-Inositol in the cytosol. myo-Inositol Synthesis (EC 3.1.3.25), encoded by NP_417028.1.
Subsystem: phosphatidylinositol biosynthesis I (bacteria)

- H2O + D-glucose-6-phosphate => Phosphate + L-Inositol in the cytosol. myo-Inositol Synthesis (EC 3.1.3.25), encoded by NP_417028.1.
Subsystem: di-myo-inositol phosphate biosynthesis

- NADH + S-Adenosyl-L-methionine + AIR => Phosphate + H+ + NH3 + NAD + L-Methionine + Formate + 5'-Deoxyadenosine + 5-hydroxybenzimidazole in the cytosol. 5-hydroxybenzimidazole synthase (EC 4.1.99.23), encoded by NP_418422.1.
Subsystem: 5,6-dimethylbenzimidazole biosynthesis II (anaerobic)

- NADH + S-Adenosyl-L-methionine + AIR => Phosphate + H+ + NH3 + NAD + L-Methionine + Formate + 5'-Deoxyadenosine + 5-hydroxybenzimidazole in the cytosol. 5-hydroxybenzimidazole synthase (EC 4.1.99.23), encoded by NP_418422.1.
Subsystem: PWY-8095

- NADH + S-Adenosyl-L-methionine + AIR => Phosphate + H+ + NH3 + NAD + L-Methionine + Formate + 5'-Deoxyadenosine + 5-hydroxybenzimidazole in the cytosol. 5-hydroxybenzimidazole synthase (EC 4.1.99.23), encoded by NP_418422.1.
Subsystem: PWY-8096

- NADH + S-Adenosyl-L-methionine + AIR => Phosphate + H+ + NH3 + NAD + L-Methionine + Formate + 5'-Deoxyadenosine + 5-hydroxybenzimidazole in the cytosol. 5-hydroxybenzimidazole synthase (EC 4.1.99.23), encoded by NP_418422.1.
Subsystem: PWY-8097

- H2O + 1-(6-sulfo-alpha-D-quinovosyl)glycerol => Glycerol + 6-deoxy-6-sulfo-D-glucopyranose in the cytosol. sulfoquinovosidase (EC 3.2.1.199), encoded by NP_418314.1.
Subsystem: sulfoquinovosyl diacylglycerides and sulfoquinovosyl glycerol degradation

- 6-deoxy-6-sulfo-D-glucopyranose <=> 6-deoxy-6-sulfo-D-fructofuranose in the cytosol. sulfoquinovose isomerase (EC 5.3.1.31), encoded by NP_418316.4.
Subsystem: sulfoquinovose degradation III

- 6-deoxy-6-sulfo-D-glucopyranose <=> 6-deoxy-6-sulfo-D-fructofuranose in the cytosol. sulfoquinovose isomerase (EC 5.3.1.31), encoded by NP_418316.4.
Subsystem: sulfoquinovose degradation V

- H+ [cytosol] + NAD [cytosol] + 2 Na+ [cytosol] + 2 Reducedferredoxin [cytosol] => NADH [cytosol] + 2 Na+ [extracellular space] + 2 Oxidizedferredoxin [cytosol]. Na(+)-translocating ferredoxin:NAD(+) oxidoreductase complex, encoded by NP_416144.1 and NP_416145.1 and NP_416146.1 and NP_416147.1.
Subsystem: NA-TRANSLOCATING-RNF

- 9 H2O + Xylan-b-1-4-e0 => 10 Xylose in the extracellular space. Extracellular xylooligosaccharide degradation (EC 3.2.1.37), encoded by NP_414805.1.
Subsystem: (1,4)-beta-D-xylan degradation

- H2O + Glycogen => Maltose + Amylotriose in the extracellular space. debranching enzyme, glycogen α-1,6-glucanohydrolase (EC 3.2.1.68), encoded by NP_417889.1.
Subsystem: trehalose biosynthesis V